Lipopolysaccharide biosynthesis in Desulfotomaculum acetoxidans (strain ATCC 49208 / DSM 771 / VKM B-1644)
Subsystem of Path2Models BMID000000140667, a genome-scale metabolic model of Desulfotomaculum acetoxidans (strain ATCC 49208 / DSM 771 / VKM B-1644). It holds 4 reactions and 2 genes.
The model assigns no subsystems; reactions are grouped by the KEGG pathway of their KEGG reaction, so a group may be only a fragment of its pathway. Arrows are two-way because the pipeline did not curate directions.

1. UDP-3-O-[(3R)-3-hydroxymyristoyl]-N-acetylglucosamine amidohydrolase, EC 3.5.1.108
   H2O + UDP-3-O-[(3R)-3-hydroxytetradecanoyl]-N-acetyl-alpha-D-glucosamine ⇌ UDP-3-O-[(3R)-3-hydroxytetradecanoyl]-D-glucosamine(1-) + acetate  (intracellular)
   Genes: Dtox_1136 or MetaCyc_GHUF_1156_MONOMER

2. ATP:2,3,2',3'-tetrakis(3-hydroxytetradecanoyl)-D-glucosaminyl-beta-D-1,6-glucosaminyl-alpha-phosphate 4-O'-phosphotransferase, EC 2.7.1.130
   H(+) + lipid IVA(4-) + ADP ⇌ lipid A disaccharide + ATP  (intracellular)

3. UDP-2,3-bis(3-hydroxytetradecanoyl)glucosamine:2,3-bis-(3-hydroxytetradecanoyl)-alpha-D-glucosaminyl-1-phosphate 2,3-bis(3-hydroxytetradecanoyl)-glucosaminyltransferase, EC 2.4.1.182
   H(+) + lipid A disaccharide + UDP ⇌ UDP-2,3-bis(3-hydroxytetradecanoyl)-D-glucosamine(2-) + lipid X(2-)  (intracellular)

4. UDP-2,3-bis[(3R)-3-hydroxymyristoyl]-alpha-D-glucosamine 2,3-bis[(3R)-3-hydroxymyristoyl]-beta-D-glucosaminyl 1-phosphate phosphohydrolase, EC 3.6.1.54
   2 H(+) + lipid X(2-) + UMP(2-) ⇌ UDP-2,3-bis(3-hydroxytetradecanoyl)-D-glucosamine(2-) + H2O  (intracellular)

Genes: Dtox_1136, MetaCyc_GHUF_1156_MONOMER